Propanoate metabolism in Helicobacter pylori 51
Subsystem of AGORA2 Helicobacter pylori 51, a genome-scale metabolic model of Helicobacter pylori 51, version 2.01. It holds 7 reactions and 9 genes.
Reactions are grouped by the subsystem they have in other AGORA2 strains.

1. ATP:branched-chain-fatty-acid 1-phosphotransferase (BFAPT)
   ATP + H+ + Isobutyrate, 2-Methylpropanoate <-> 2-Methylpropanoyl phosphate + ADP  (cytoplasm)
   Genes: WP_000909707.1

2. (S)-Methylmalonyl-CoA hydrolase (MMCOAH)
   H2O + (S)-methylmalonyl-CoA(5-) <-> Methylmalonate + CoA + H+  (cytoplasm)
   Genes: KHP_RS04355

3. 3-Oxopropanoate:NADP+ oxidoreductase (decarboxylating, CoA-acetylating) (MMSAD5)
   CoA + 3-oxopropanoate + NADP+ <-> H+ + Malonyl-CoA + NADPH  (cytoplasm)
   Genes: WP_000860914.1 or KHP_RS05765

4. Malonyl CoA pyruvate carboxytransferase (MALCOAPYRCT)
   Malonyl-CoA + Pyruvate <-> Acetyl-CoA + Oxaloacetate  (cytoplasm)
   Genes: KHP_RS01890 or WP_001124571.1

5. S 2 Methyl 3 oxopropanoyl CoA pyruvate carboxyltransferase (PYRCT)
   (S)-methylmalonyl-CoA(5-) + Pyruvate <-> Oxaloacetate + Propanoyl-CoA  (cytoplasm)
   Genes: KHP_RS01890 or WP_001124571.1

6. Propionate kinase (PPAKr), EC 2.7.2.1
   ADP + Propanoyl phosphate <-> ATP + Propionate  (cytoplasm)
   Genes: KHP_RS04415

7. Acetate Coenzyme A Ligase (ADP-Forming) (ACCOAL), EC 6.2.1.13
   ATP + CoA + Propionate -> ADP + phosphate + Propanoyl-CoA  (cytoplasm)
   Genes: (KHP_RS02080 or WP_001190263.1) and unknown gene